Glycerophospholipid metabolism in Clostridium sp. CAG:349
Subsystem of 1262797.0 (lanl/friendlyNets), a genome-scale metabolic model of Clostridium sp. CAG:349. It holds 3 reactions and 3 genes.
The model file names no subsystems; reactions are grouped by the subsystem or pathway that their identifiers have in BiGG, VMH, KEGG or MetaCyc, so a group may be only a fragment of its pathway.

1. sn-Glycero-3-phosphocholine glycerophosphohydrolase, EC 3.1.4.2, 3.1.4.46
   Glycerophosphocholine + H2O → Choline + H+ + Glycerol-3-phosphate  (cytosol)
   Genes: CDD10144.1 or CDD10583.1 or CDD09315.1

2. CTP:sn-glycerol-3-phosphate cytidylyltransferase, EC 2.7.7.39
   CTP + Glycerol-3-phosphate → PPi + CDPglycerol  (cytosol)

3. sn-Glycero-3-phosphoethanolamine glycerophosphohydrolase, EC 3.1.4.2, 3.1.4.46
   H2O + Glycerophosphoethanolamine → Aminoethanol + H+ + Glycerol-3-phosphate  (cytosol)
   Genes: CDD10144.1 or CDD10583.1 or CDD09315.1